One subsystem of reduced_model_S28 (LewisLabUCSD/iCHO3K), a genome-scale metabolic model of an organism or community that the file does not name: 5 reactions and 5 genes.

- dolichyl phosphate d-mannose + glucosaminyl-acylphosphatidylinositol → H+ + dolichyl phosphate(2-) + mannosyl-glucosaminyl-acylphosphatidylinositiol (h2) in the endoplasmic reticulum. GlcN-acylPI mannosyltransferase, endoplasmic reticulum, encoded by Pigm and Pigx.
- dolichyl phosphate d-mannose + mannosyl-glucosaminyl-acylphosphatidylinositiol (h2) → H+ + dolichyl phosphate(2-) + dimannosyl-glucosaminyl-acylphosphatidylinositol (h3) in the endoplasmic reticulum. H2 mannosyltransferase, endoplasmic reticulum, encoded by Pigv.
- dolichyl phosphate d-mannose + dimannosyl-glucosaminyl-acylphosphatidylinositol (h3) → H+ + dolichyl phosphate(2-) + trimannosyl-glucosaminyl-acylphosphatidylinositol (h4) in the endoplasmic reticulum. H3 mannosyltransferase, endoplasmic reticulum, encoded by Pigb.
- dolichyl phosphate d-mannose + phosphoethanolaminyl-mannosyl-glucosylaminyl-acylphosphatidylinositol (h5) → H+ + dolichyl phosphate(2-) + (mannosyl),(phosphoethanolaminyl)-mannosyl-glucosylaminyl-acylphosphatidylinositol (b) in the endoplasmic reticulum. H5 mannosyltransferase, endoplasmic reticulum, encoded by Pigv.
- dolichyl phosphate d-mannose + (mannosyl),(phosphoethanolaminyl)-mannosyl-glucosylaminyl-acylphosphatidylinositol (b) → H+ + dolichyl phosphate(2-) + (dimannosyl),(phosphoethanolaminyl)-mannosyl-glucosylaminyl-acylphosphatidylinositol (h6) in the endoplasmic reticulum. B mannosyltransferase, endoplasmic reticulum, encoded by Pigb or Alg3.

Genes: Pigb, Alg3, Pigm, Pigx, Pigv

Subsystem: GLYCOSYLPHOSPHATIDYLINOSITOL-ANCHOR BIOSYNTHESIS